AGORA2 Staphylococcus aureus M0646: Drug metabolism
Organism: Staphylococcus aureus M0646
7 reactions and 5 genes.

- 5-Aminosalicylic Acid (Mesalamine) [extracellular space] + Acetyl-CoA [cytosol] => N-Acetyl-5-Aminosalicylic Acid [extracellular space] + CoA [cytosol]. 5-aminosalicylic acid acetylation, encoded by 1214901.3.1012_49.peg.
- O2 [extracellular space] + R788 (Fostamatinib) [extracellular space] => CO2 [extracellular space] + H+ [cytosol] + phosphate [cytosol] + R406 [extracellular space]. Glycerone Phosphate Phosphohydrolase (Fostamatinib), encoded by 1214901.3.941.peg.
- Chloramphenicol + H+ + NADPH <=> H2O + NADP+ + Nitrosochloramphenicol in the cytosol. Chloramphenicol Microbiota nitroreduction, encoded by 1214901.3.834.peg or 1214901.3.835.peg.
- Clonazepam + 3 H+ + 3 NADPH <=> 7-Aminoclonazepam + 2 H2O + 3 NADP+ in the cytosol. Clonazepam Microbiota nitroreduction, encoded by 1214901.3.834.peg or 1214901.3.835.peg.
- Gemcitabine + H2O + H+ => 2,2-Difluorodeoxyuridine + Ammonium in the cytosol. Cytidine Deaminase (Gemcitabine), encoded by 1214901.3.2641.peg.
- Acetyl-CoA [cytosol] + Isoniazid [extracellular space] <=> N-Acetylisoniazid [extracellular space] + CoA [cytosol]. 5-aminosalicylic acid acetylation, encoded by 1214901.3.1012_49.peg.
- 3 H+ + 3 NADPH + Nitrazepam, Benzalin, Neozepam <=> 7-Amino Nitrozepam + 2 H2O + 3 NADP+ in the cytosol. Nitrazepam Microbiota nitroreduction, encoded by 1214901.3.834.peg or 1214901.3.835.peg.

Genes: 1214901.3.1012_49.peg, 1214901.3.941.peg, 1214901.3.834.peg, 1214901.3.835.peg, 1214901.3.2641.peg